MALME_3M_Zielinski_2017_core (PhysiCelldFBA/dfba_sbml_models): genome-scale metabolic model of Homo sapiens
File MALME_3M_Zielinski_2017_core.sbml in the GitHub repository PhysiCelldFBA/dfba_sbml_models.

The model has 382 reactions, 360 metabolites and 414 genes. Metabolites by compartment: cytosol 186, mitochondrion 89, extracellular space 34, endoplasmic reticulum 29, peroxisome 21, t 1.
The model file names no subsystems; reactions are grouped by the subsystem or pathway that their identifiers have in BiGG, VMH, KEGG or MetaCyc, so a group may be only a fragment of its pathway.

Subsystems (reactions, genes):
- Transport, extracellular: 38, 52
- Exchange and demand reactions: 35, 0
- Transport, Mitochondrial: 27, 22
- Valine, leucine, and isoleucine metabolism: 21, 22
- Reactions with no subsystem: 21, 15
- Nucleotide Salvage Pathway: 17, 14
- Cholesterol metabolism: 15, 14
- Purine and Pyrimidine Biosynthesis: 14, 12
- Tryptophan metabolism: 12, 13
- Transport, Peroxisomal: 12, 0
- Glycerophospholipid metabolism: 12, 15
- Glycolysis / Gluconeogenesis: 12, 41
- Transport, Endoplasmic Reticular: 11, 0
- Citric Acid Cycle: 10, 18
- Urea cycle/amino group metabolism: 8, 6
- Pentose phosphate pathway: 8, 9
- Transport: 7, 16
- Lysine metabolism: 6, 7
- Steroid biosynthesis: 6, 7
- Sphingolipid metabolism: 5, 5
- Alanine and Aspartate Metabolism: 5, 6
- R Group Synthesis: 5, 0
- Folate Metabolism: 5, 6
- Oxidative Phosphorylation: 5, 56
- Tyrosine metabolism: 4, 4
- Triacylglycerol Synthesis: 4, 11
- Arginine and proline metabolism: 4, 4
- Glutamate metabolism: 4, 6
- Fatty acid elongation: 4, 2
- Glycine, serine and threonine metabolism: 4, 5
- Glycine and Serine Metabolism: 4, 5
- Starch and sucrose metabolism: 3, 5
- Tetrahydrobiopterin: 2, 2
- Fatty acid oxidation: 2, 3
- Anaplerotic Reactions: 2, 2
- Pyruvate metabolism: 2, 3
- Nucleotides: 2, 2
- Transport, mitochondria: 2, 0
- Exchange/demand reaction: 1, 0
- Propanoate metabolism: 1, 1
- Membrane Lipid Metabolism: 1, 2
- IMP Biosynthesis: 1, 1
- Fatty Acid Metabolism: 1, 1
- Cofactor and Prosthetic Group Biosynthesis: 1, 1
- Pyrimidine Biosynthesis: 1, 1
- Fatty acid synthesis: 1, 4
- Fatty acid activation: 1, 1
- Methane metabolism: 1, 1
- Proline Metabolism: 1, 0
- Galactose metabolism: 1, 1
- Nitrogen metabolism: 1, 9
- Cell Envelope Biosynthesis: 1, 2
- Inositol phosphate metabolism: 1, 1
- Alternate Carbon Metabolism: 1, 2
- Tyr, Phe, Trp Biosynthesis: 1, 1
- Transport, Glycosomal: 1, 0
- Purine synthesis: 1, 1
- Histidine metabolism: 1, 3
- Tyrosine, Tryptophan, and Phenylalanine Metabolism: 1, 1
- Biomass and maintenance functions: 1, 0

Biomass reaction biomass_reaction: 0.587929 L-Alanine [cytosol] + 0.38028 L-Arginine [cytosol] + 0.323313 L-Asparagine [cytosol] + 0.261396 L-Aspartate [cytosol] + 35 ATP [cytosol] + 0.000614778 cardiolipin (homo sapiens) [cytosol] + 0.0329278 CTP [cytosol] + 0.0010165 diacylglycerol (homo sapiens) [cytosol] + 0.0291149 dATP [cytosol] + 0.0195392 dCTP [cytosol] + 0.0194962 dGTP [cytosol] + 0.0290926 dTTP [cytosol] + 0.319051 L-Glutamine [cytosol] + 0.387401 L-Glutamate [cytosol] + 0.504294 Glycine [cytosol] + 0.0339559 glycogen, structure 2 (glycogenin-1,6-{7[1,4-Glc], 4[1,4-Glc]}) [cytosol] + 0.0551176 GTP [cytosol] + 35 H2O [cytosol] + 0.00816736 Hexadecanoate (n-C16:0) [cytosol] + 0.0032651 Hexadecenoate (n-C16:1) [cytosol] + 0.319813 L-Isoleucine [cytosol] + 0.548692 L-Leucine [cytosol] + 0.00243284 lysophosphatidylcholine (homo sapiens) [cytosol] + 0.552717 L-Lysine [cytosol] + 0.0014338 monoacylglycerol 2 (homo sapiens) [cytosol] + 0.00488557 octadecanoate (n-C18:0) [cytosol] + 0.0276592 octadecenoate (n-C18:1) [cytosol] + 0.010483 phosphatidic acid (homo sapiens) [cytosol] + 0.00493977 phosphatidylinositol (homo sapiens) [cytosol] + 0.0225312 Phosphatidylcholine (homo sapiens) [cytosol] + 0.0179348 phosphatidylethanolamine (homo sapiens) [cytosol] + 0.170743 L-Phenylalanine [cytosol] + 0.00670512 phosphatidylserine (homo sapiens) [cytosol] + 0.385852 L-Serine [cytosol] + 0.0100603 sphingomyelin (homo sapiens) [cytosol] + 0.378004 L-Threonine [cytosol] + 0.0398475 L-Tryptophan [cytosol] + 0.150141 L-Tyrosine [cytosol] + 0.062362 UTP [cytosol] + 0.385554 L-Valine [cytosol] + 0.23785 L-Proline [mitochondrion] + 0.0287422 Cholesterol [endoplasmic reticulum] + 0.0245386 cholesterol ester [endoplasmic reticulum] => 35 ADP [cytosol] + 35 H+ [cytosol] + 35 Phosphate [cytosol]